AGORA2 Escherichia coli PA15: Transport, periplasmatic (part 6 of 6)
Organism: Escherichia coli PA15
1129 reactions.

- SCH 57871 Glucuronide [extracellular space] <=> SCH 57871 Glucuronide [periplasm]. SCH 57871 Glucuronide diffusion extracellular to periplasm, no gene assigned.
- H+ [periplasm] + SCH 57871 Glucuronide [periplasm] => H+ [cytosol] + SCH 57871 Glucuronide [cytosol]. Glucuronate transport in via proton symport SCH 57871 Glucuronide, periplasmatic, no gene assigned.
- SCH 57871 [cytosol] => SCH 57871 [periplasm]. beta-glucuronidase reaction product export SCH 57871, periplasmatic, no gene assigned.
- SCH 57871 [extracellular space] <=> SCH 57871 [periplasm]. SCH 57871 diffusion extracellular to periplasm, no gene assigned.
- selenite [extracellular space] <=> selenite [periplasm]. selenite diffusion extracellular to periplasm, no gene assigned.
- selenate [extracellular space] <=> selenate [periplasm]. selenate diffusion extracellular to periplasm, no gene assigned.
- D-serine [extracellular space] <=> D-serine [periplasm]. D-serine diffusion extracellular to periplasm, no gene assigned.
- H+ [periplasm] + D-serine [periplasm] <=> H+ [cytosol] + D-serine [cytosol]. d_Serine transport via proton symport, periplasmatic, no gene assigned.
- L-serine [extracellular space] <=> L-serine [periplasm]. L-serine diffusion extracellular to periplasm, no gene assigned.
- H+ [periplasm] + L-serine [periplasm] => H+ [cytosol] + L-serine [cytosol]. Major Facilitator (Mfs) Tcdb:2.A.18.8.1, periplasmatic, no gene assigned.
- L-serine [periplasm] <=> L-serine [cytosol]. Major Facilitator (Mfs) Tcdb:2.A.1.44.1, periplasmatic, no gene assigned.
- Nw 1689 Acyl Glucuronide [extracellular space] <=> Nw 1689 Acyl Glucuronide [periplasm]. Nw 1689 Acyl Glucuronide diffusion extracellular to periplasm, no gene assigned.
- H+ [periplasm] + Nw 1689 Acyl Glucuronide [periplasm] => H+ [cytosol] + Nw 1689 Acyl Glucuronide [cytosol]. Glucuronate transport in via proton symport Nw 1689 Acyl Glucuronide, periplasmatic, no gene assigned.
- Nw 1689 (N-Dealkylated Safinamide) [cytosol] => Nw 1689 (N-Dealkylated Safinamide) [periplasm]. beta-glucuronidase reaction product export Nw 1689 (N-Dealkylated Safinamide), periplasmatic, no gene assigned.
- Nw 1689 (N-Dealkylated Safinamide) [extracellular space] <=> Nw 1689 (N-Dealkylated Safinamide) [periplasm]. Nw 1689 (N-Dealkylated Safinamide) diffusion extracellular to periplasm, no gene assigned.
- Sulfathiazole Glucuronide [extracellular space] <=> Sulfathiazole Glucuronide [periplasm]. Sulfathiazole Glucuronide diffusion extracellular to periplasm, no gene assigned.
- H+ [periplasm] + Sulfathiazole Glucuronide [periplasm] => H+ [cytosol] + Sulfathiazole Glucuronide [cytosol]. Glucuronate transport in via proton symport Sulfathiazole Glucuronide, periplasmatic, no gene assigned.
- Sulfathiazole [cytosol] => Sulfathiazole [periplasm]. beta-glucuronidase reaction product export Sulfathiazole, periplasmatic, no gene assigned.
- Sulfathiazole [extracellular space] <=> Sulfathiazole [periplasm]. Sulfathiazole diffusion extracellular to periplasm, no gene assigned.
- Siroheme [extracellular space] <=> Siroheme [periplasm]. Siroheme diffusion extracellular to periplasm, no gene assigned.
- ATP [cytosol] + H2O [cytosol] + Siroheme [periplasm] => ADP [cytosol] + H+ [cytosol] + phosphate [cytosol] + Siroheme [cytosol]. Siroheme transport via ABC system, periplasmatic, no gene assigned.
- simvastatin-acyl-glucuronide [extracellular space] <=> simvastatin-acyl-glucuronide [periplasm]. simvastatin-acyl-glucuronide diffusion extracellular to periplasm, no gene assigned.
- H+ [periplasm] + simvastatin-acyl-glucuronide [periplasm] => H+ [cytosol] + simvastatin-acyl-glucuronide [cytosol]. Glucuronate transport in via proton symport simvastatin-acyl-glucuronide, periplasmatic, no gene assigned.
- 2-Sulfamoylacetylphenol Glucuronide [extracellular space] <=> 2-Sulfamoylacetylphenol Glucuronide [periplasm]. 2-Sulfamoylacetylphenol Glucuronide diffusion extracellular to periplasm, no gene assigned.
- H+ [periplasm] + 2-Sulfamoylacetylphenol Glucuronide [periplasm] => H+ [cytosol] + 2-Sulfamoylacetylphenol Glucuronide [cytosol]. Glucuronate transport in via proton symport 2-Sulfamoylacetylphenol Glucuronide, periplasmatic, no gene assigned.
- 2-Sulfamoylacetylphenol [cytosol] => 2-Sulfamoylacetylphenol [periplasm]. beta-glucuronidase reaction product export 2-Sulfamoylacetylphenol, periplasmatic, no gene assigned.
- 2-Sulfamoylacetylphenol [extracellular space] <=> 2-Sulfamoylacetylphenol [periplasm]. 2-Sulfamoylacetylphenol diffusion extracellular to periplasm, no gene assigned.
- simvastatin dihydroxy acid form [cytosol] => simvastatin dihydroxy acid form [periplasm]. beta-glucuronidase reaction product export simvastatin dihydroxy acid form, periplasmatic, no gene assigned.
- simvastatin dihydroxy acid form [extracellular space] <=> simvastatin dihydroxy acid form [periplasm]. simvastatin dihydroxy acid form diffusion extracellular to periplasm, no gene assigned.
- SN38 glucuronide [extracellular space] <=> SN38 glucuronide [periplasm]. SN38 glucuronide diffusion extracellular to periplasm, no gene assigned.
- H+ [periplasm] + SN38 glucuronide [periplasm] => H+ [cytosol] + SN38 glucuronide [cytosol]. Glucuronate transport in via proton symport SN38 glucuronide, periplasmatic, no gene assigned.
- SN-38 [cytosol] => SN-38 [periplasm]. beta-glucuronidase reaction product export SN-38 (active metabolite of irinotecan), periplasmatic, no gene assigned.
- SN-38 [extracellular space] <=> SN-38 [periplasm]. SN-38 diffusion extracellular to periplasm, no gene assigned.
- sulfate [extracellular space] <=> sulfate [periplasm]. sulfate diffusion extracellular to periplasm, no gene assigned.
- H+ [periplasm] + sulfate [periplasm] <=> H+ [cytosol] + sulfate [cytosol]. sulfate transport in via proton symport, periplasmatic, no gene assigned.
- ATP [cytosol] + H2O [cytosol] + sulfate [periplasm] => ADP [cytosol] + H+ [cytosol] + phosphate [cytosol] + sulfate [cytosol]. sulfate transport via ABC system, periplasmatic (EC 3.6.3.25), no gene assigned.
- Spermidine [extracellular space] <=> Spermidine [periplasm]. Spermidine diffusion extracellular to periplasm, no gene assigned.
- ATP [cytosol] + H2O [cytosol] + Spermidine [periplasm] => ADP [cytosol] + H+ [cytosol] + phosphate [cytosol] + Spermidine [cytosol]. spermidine transport via ABC system, periplasmatic (EC 3.6.3.31), no gene assigned.
- Sulfinpyrazone Glucuronide [extracellular space] <=> Sulfinpyrazone Glucuronide [periplasm]. Sulfinpyrazone Glucuronide diffusion extracellular to periplasm, no gene assigned.
- H+ [periplasm] + Sulfinpyrazone Glucuronide [periplasm] => H+ [cytosol] + Sulfinpyrazone Glucuronide [cytosol]. Glucuronate transport in via proton symport Sulfinpyrazone Glucuronide, periplasmatic, no gene assigned.
- Sulfinpyrazone Sulfone Glucuronide [extracellular space] <=> Sulfinpyrazone Sulfone Glucuronide [periplasm]. Sulfinpyrazone Sulfone Glucuronide diffusion extracellular to periplasm, no gene assigned.
- H+ [periplasm] + Sulfinpyrazone Sulfone Glucuronide [periplasm] => H+ [cytosol] + Sulfinpyrazone Sulfone Glucuronide [cytosol]. Glucuronate transport in via proton symport Sulfinpyrazone Sulfone Glucuronide, periplasmatic, no gene assigned.
- Sulfinpyrazone Sulfone [cytosol] => Sulfinpyrazone Sulfone [periplasm]. beta-glucuronidase reaction product export Sulfinpyrazone Sulfone, periplasmatic, no gene assigned.
- Sulfinpyrazone Sulfone [extracellular space] <=> Sulfinpyrazone Sulfone [periplasm]. Sulfinpyrazone Sulfone diffusion extracellular to periplasm, no gene assigned.
- Sulfinpyrazone [cytosol] => Sulfinpyrazone [periplasm]. beta-glucuronidase reaction product export Sulfinpyrazone, periplasmatic, no gene assigned.
- Sulfinpyrazone [extracellular space] <=> Sulfinpyrazone [periplasm]. Sulfinpyrazone diffusion extracellular to periplasm, no gene assigned.
- Sitagliptin M3 (Ether Glucuronide Conjugate Of A Hydroxylated Derivative) [extracellular space] <=> Sitagliptin M3 (Ether Glucuronide Conjugate Of A Hydroxylated Derivative) [periplasm]. Sitagliptin M3 (Ether Glucuronide Conjugate Of A Hydroxylated Derivative) diffusion extracellular to periplasm, no gene assigned.
- H+ [periplasm] + Sitagliptin M3 (Ether Glucuronide Conjugate Of A Hydroxylated Derivative) [periplasm] => H+ [cytosol] + Sitagliptin M3 (Ether Glucuronide Conjugate Of A Hydroxylated Derivative) [cytosol]. Glucuronate transport in via proton symport Sitagliptin M3 (Ether Glucuronide Conjugate Of A Hydroxylated Derivative), periplasm... <Preview truncated at 128 characters>, no gene assigned.
- Sitagliptin M4 (N-Carbomyl Glucuronide Conjugate) [extracellular space] <=> Sitagliptin M4 (N-Carbomyl Glucuronide Conjugate) [periplasm]. Sitagliptin M4 (N-Carbomyl Glucuronide Conjugate) diffusion extracellular to periplasm, no gene assigned.
- H+ [periplasm] + Sitagliptin M4 (N-Carbomyl Glucuronide Conjugate) [periplasm] => H+ [cytosol] + Sitagliptin M4 (N-Carbomyl Glucuronide Conjugate) [cytosol]. Glucuronate transport in via proton symport Sitagliptin M4 (N-Carbomyl Glucuronide Conjugate), periplasmatic, no gene assigned.
- Sitagliptin [cytosol] => Sitagliptin [periplasm]. beta-glucuronidase reaction product export Sitagliptin, periplasmatic, no gene assigned.
- Sitagliptin [extracellular space] <=> Sitagliptin [periplasm]. Sitagliptin diffusion extracellular to periplasm, no gene assigned.
- Sucrose [extracellular space] <=> Sucrose [periplasm]. Sucrose diffusion extracellular to periplasm, no gene assigned.
- Phosphoenolpyruvate [cytosol] + Sucrose [periplasm] => Pyruvate [cytosol] + Sucrose 6-phosphate [cytosol]. sucrose transport via PEP:Pyr PTS, periplasmatic, no gene assigned.
- sulfoacetate [extracellular space] <=> sulfoacetate [periplasm]. sulfoacetate diffusion extracellular to periplasm, no gene assigned.
- ATP [cytosol] + H2O [cytosol] + sulfoacetate [periplasm] => ADP [cytosol] + H+ [cytosol] + phosphate [cytosol] + sulfoacetate [cytosol]. sulfoacetate transport via ABC system, periplasmatic, no gene assigned.
- S-4-Hydroxywarfarin Glucuronate [extracellular space] <=> S-4-Hydroxywarfarin Glucuronate [periplasm]. S-4-Hydroxywarfarin Glucuronate diffusion extracellular to periplasm, no gene assigned.
- S-4-Hydroxywarfarin Glucuronate [periplasm] + H+ [periplasm] => S-4-Hydroxywarfarin Glucuronate [cytosol] + H+ [cytosol]. Glucuronate transport in via proton symport S-4-Hydroxywarfarin Glucuronate, periplasmatic, no gene assigned.
- S-4-Hydroxywarfarin [cytosol] => S-4-Hydroxywarfarin [periplasm]. beta-glucuronidase reaction product export S-4-Hydroxywarfarin, periplasmatic, no gene assigned.
- S-4-Hydroxywarfarin [extracellular space] <=> S-4-Hydroxywarfarin [periplasm]. S-4-Hydroxywarfarin diffusion extracellular to periplasm, no gene assigned.
- S-6-Hydroxywarfarin Glucuronate [extracellular space] <=> S-6-Hydroxywarfarin Glucuronate [periplasm]. S-6-Hydroxywarfarin Glucuronate diffusion extracellular to periplasm, no gene assigned.
- S-6-Hydroxywarfarin Glucuronate [periplasm] + H+ [periplasm] => S-6-Hydroxywarfarin Glucuronate [cytosol] + H+ [cytosol]. Glucuronate transport in via proton symport S-6-Hydroxywarfarin Glucuronate, periplasmatic, no gene assigned.
- S-6-Hydroxywarfarin [cytosol] => S-6-Hydroxywarfarin [periplasm]. beta-glucuronidase reaction product export S-6-Hydroxywarfarin, periplasmatic, no gene assigned.
- S-6-Hydroxywarfarin [extracellular space] <=> S-6-Hydroxywarfarin [periplasm]. S-6-Hydroxywarfarin diffusion extracellular to periplasm, no gene assigned.
- D-Tagaturonate [extracellular space] <=> D-Tagaturonate [periplasm]. D-Tagaturonate diffusion extracellular to periplasm, no gene assigned.
- ATP [cytosol] + H2O [cytosol] + D-Tagaturonate [periplasm] => ADP [cytosol] + H+ [cytosol] + phosphate [cytosol] + D-Tagaturonate [cytosol]. D-Tagaturonate transport via ABC system, periplasmatic, no gene assigned.
- N-(2-Methyl-3-Chlorophenyl)-Anthranilic Acid [extracellular space] <=> N-(2-Methyl-3-Chlorophenyl)-Anthranilic Acid [periplasm]. N-(2-Methyl-3-Chlorophenyl)-Anthranilic Acid diffusion extracellular to periplasm, no gene assigned.
- H+ [periplasm] + N-(2-Methyl-3-Chlorophenyl)-Anthranilic Acid [periplasm] => H+ [cytosol] + N-(2-Methyl-3-Chlorophenyl)-Anthranilic Acid [cytosol]. Glucuronate transport in via proton symport N-(2-Methyl-3-Chlorophenyl)-Anthranilic Acid, periplasmatic, no gene assigned.
- Taurine [extracellular space] <=> Taurine [periplasm]. Taurine diffusion extracellular to periplasm, no gene assigned.
- ATP [cytosol] + H2O [cytosol] + Taurine [periplasm] => ADP [cytosol] + H+ [cytosol] + phosphate [cytosol] + Taurine [cytosol]. taurine transport via ABC system, periplasmatic (EC 3.6.3.36), no gene assigned.
- Troglitazone Glucuronide [extracellular space] <=> Troglitazone Glucuronide [periplasm]. Troglitazone Glucuronide diffusion extracellular to periplasm, no gene assigned.
- H+ [periplasm] + Troglitazone Glucuronide [periplasm] => H+ [cytosol] + Troglitazone Glucuronide [cytosol]. Glucuronate transport in via proton symport Troglitazone Glucuronide, periplasmatic, no gene assigned.
- Troglitazone [cytosol] => Troglitazone [periplasm]. beta-glucuronidase reaction product export Troglitazone, periplasmatic, no gene assigned.
- Troglitazone [extracellular space] <=> Troglitazone [periplasm]. Troglitazone diffusion extracellular to periplasm, no gene assigned.
- 5,6,7,8-Tetrahydrofolate [cytosol] => 5,6,7,8-Tetrahydrofolate [periplasm]. Tetrahydrofolate secretion, periplasmatic, no gene assigned.
- 5,6,7,8-Tetrahydrofolate [extracellular space] <=> 5,6,7,8-Tetrahydrofolate [periplasm]. 5,6,7,8-Tetrahydrofolate diffusion extracellular to periplasm, no gene assigned.
- Thiamin [extracellular space] <=> Thiamin [periplasm]. Thiamin diffusion extracellular to periplasm, no gene assigned.
- ATP [cytosol] + H2O [cytosol] + Thiamin [periplasm] => ADP [cytosol] + H+ [cytosol] + phosphate [cytosol] + Thiamin [cytosol]. thiamine transport via ABC system, periplasmatic, no gene assigned.
- Thiamin [cytosol] => Thiamin [periplasm]. Thiamine export via diffusion, periplasmatic, no gene assigned.
- L-threonine [extracellular space] <=> L-threonine [periplasm]. L-threonine diffusion extracellular to periplasm, no gene assigned.
- H+ [periplasm] + L-threonine [periplasm] <=> H+ [cytosol] + L-threonine [cytosol]. L-threonine reversible transport via proton symport, periplasmatic, no gene assigned.
- thiomethyl-sulphoxide-conjugate-acetaminophen [cytosol] => thiomethyl-sulphoxide-conjugate-acetaminophen [periplasm]. beta-glucuronidase reaction product export thiomethyl-sulphoxide-conjugate-acetaminophen, periplasmatic, no gene assigned.
- thiomethyl-sulphoxide-conjugate-acetaminophen [extracellular space] <=> thiomethyl-sulphoxide-conjugate-acetaminophen [periplasm]. thiomethyl-sulphoxide-conjugate-acetaminophen diffusion extracellular to periplasm, no gene assigned.
- Thymidine [extracellular space] <=> Thymidine [periplasm]. Thymidine diffusion extracellular to periplasm, no gene assigned.
- H+ [periplasm] + Thymidine [periplasm] <=> H+ [cytosol] + Thymidine [cytosol]. Thymidine Transport in via Proton Symport Reversible, periplasmatic, no gene assigned.
- Sodium [periplasm] + Thymidine [periplasm] => Sodium [cytosol] + Thymidine [cytosol]. Thymidine Transport in via Sodium Symport, periplasmatic, no gene assigned.
- Tolfenamic Acid 1A [cytosol] => Tolfenamic Acid 1A [periplasm]. beta-glucuronidase reaction product export Tolfenamic Acid 1A, periplasmatic, no gene assigned.
- Tolfenamic Acid 1A [extracellular space] <=> Tolfenamic Acid 1A [periplasm]. Tolfenamic Acid 1A diffusion extracellular to periplasm, no gene assigned.
- Tolfenamic Acid 1B [cytosol] => Tolfenamic Acid 1B [periplasm]. beta-glucuronidase reaction product export Tolfenamic Acid 1B, periplasmatic, no gene assigned.
- Tolfenamic Acid 1B [extracellular space] <=> Tolfenamic Acid 1B [periplasm]. Tolfenamic Acid 1B diffusion extracellular to periplasm, no gene assigned.
- Tolfenamic Acid 1X [cytosol] => Tolfenamic Acid 1X [periplasm]. beta-glucuronidase reaction product export Tolfenamic Acid 1X, periplasmatic, no gene assigned.
- Tolfenamic Acid 1X [extracellular space] <=> Tolfenamic Acid 1X [periplasm]. Tolfenamic Acid 1X diffusion extracellular to periplasm, no gene assigned.
- Tolfenamic Acid 2A [cytosol] => Tolfenamic Acid 2A [periplasm]. beta-glucuronidase reaction product export Tolfenamic Acid 2A, periplasmatic, no gene assigned.
- Tolfenamic Acid 2A [extracellular space] <=> Tolfenamic Acid 2A [periplasm]. Tolfenamic Acid 2A diffusion extracellular to periplasm, no gene assigned.
- Tolfenamic Acid 2 [cytosol] => Tolfenamic Acid 2 [periplasm]. beta-glucuronidase reaction product export Tolfenamic Acid 2, periplasmatic, no gene assigned.
- Tolfenamic Acid 2 [extracellular space] <=> Tolfenamic Acid 2 [periplasm]. Tolfenamic Acid 2 diffusion extracellular to periplasm, no gene assigned.
- Tolfenamic Acid 3 [cytosol] => Tolfenamic Acid 3 [periplasm]. beta-glucuronidase reaction product export Tolfenamic Acid 3, periplasmatic, no gene assigned.
- Tolfenamic Acid 3 [extracellular space] <=> Tolfenamic Acid 3 [periplasm]. Tolfenamic Acid 3 diffusion extracellular to periplasm, no gene assigned.
- Tolfenamic Acid 4 [cytosol] => Tolfenamic Acid 4 [periplasm]. beta-glucuronidase reaction product export Tolfenamic Acid 4, periplasmatic, no gene assigned.
- Tolfenamic Acid 4 [extracellular space] <=> Tolfenamic Acid 4 [periplasm]. Tolfenamic Acid 4 diffusion extracellular to periplasm, no gene assigned.
- N-(2-Hydroxymethyl-3-Chlorophenyl)-Anthranilic Acid [extracellular space] <=> N-(2-Hydroxymethyl-3-Chlorophenyl)-Anthranilic Acid [periplasm]. N-(2-Hydroxymethyl-3-Chlorophenyl)-Anthranilic Acid  diffusion extracellular to periplasm, no gene assigned.
- H+ [periplasm] + N-(2-Hydroxymethyl-3-Chlorophenyl)-Anthranilic Acid [periplasm] => H+ [cytosol] + N-(2-Hydroxymethyl-3-Chlorophenyl)-Anthranilic Acid [cytosol]. Glucuronate transport in via proton symport N-(2-Hydroxymethyl-3-Chlorophenyl)-Anthranilic Acid, periplasmatic, no gene assigned.
- N-(2-Hydroxymethyl-3-Chloro-4-Hydroxyphenyl)-Anthranilic Acid [extracellular space] <=> N-(2-Hydroxymethyl-3-Chloro-4-Hydroxyphenyl)-Anthranilic Acid [periplasm]. N-(2-Hydroxymethyl-3-Chloro-4-Hydroxyphenyl)-Anthranilic Acid  diffusion extracellular to periplasm, no gene assigned.
- H+ [periplasm] + N-(2-Hydroxymethyl-3-Chloro-4-Hydroxyphenyl)-Anthranilic Acid [periplasm] => H+ [cytosol] + N-(2-Hydroxymethyl-3-Chloro-4-Hydroxyphenyl)-Anthranilic Acid [cytosol]. Glucuronate transport in via proton symport N-(2-Hydroxymethyl-3-Chloro-4-Hydroxyphenyl)-Anthranilic Acid, periplasmatic, no gene assigned.
- N-(2-Formyl-3-Chlorophenyl) Anthranilic Acid [extracellular space] <=> N-(2-Formyl-3-Chlorophenyl) Anthranilic Acid [periplasm]. N-(2-Formyl-3-Chlorophenyl) Anthranilic Acid  diffusion extracellular to periplasm, no gene assigned.
- H+ [periplasm] + N-(2-Formyl-3-Chlorophenyl) Anthranilic Acid [periplasm] => H+ [cytosol] + N-(2-Formyl-3-Chlorophenyl) Anthranilic Acid [cytosol]. Glucuronate transport in via proton symport N-(2-Formyl-3-Chlorophenyl) Anthranilic Acid, periplasmatic, no gene assigned.
- Tolfenamic Acid M4A [extracellular space] <=> Tolfenamic Acid M4A [periplasm]. Tolfenamic Acid M4A diffusion extracellular to periplasm, no gene assigned.
- H+ [periplasm] + Tolfenamic Acid M4A [periplasm] => H+ [cytosol] + Tolfenamic Acid M4A [cytosol]. Glucuronate transport in via proton symport Tolfenamic Acid M4A, periplasmatic, no gene assigned.
- N-(2-Methyl-3- Chloro-4-Hydroxyphenyl)-Anthranilic Acid [extracellular space] <=> N-(2-Methyl-3- Chloro-4-Hydroxyphenyl)-Anthranilic Acid [periplasm]. N-(2-Methyl-3- Chloro-4-Hydroxyphenyl)-Anthranilic Acid  diffusion extracellular to periplasm, no gene assigned.
- H+ [periplasm] + N-(2-Methyl-3- Chloro-4-Hydroxyphenyl)-Anthranilic Acid [periplasm] => H+ [cytosol] + N-(2-Methyl-3- Chloro-4-Hydroxyphenyl)-Anthranilic Acid [cytosol]. Glucuronate transport in via proton symport N-(2-Methyl-3- Chloro-4-Hydroxyphenyl)-Anthranilic Acid, periplasmatic, no gene assigned.
- Tolfenamic Acid M5A [extracellular space] <=> Tolfenamic Acid M5A [periplasm]. Tolfenamic Acid M5A diffusion extracellular to periplasm, no gene assigned.
- H+ [periplasm] + Tolfenamic Acid M5A [periplasm] => H+ [cytosol] + Tolfenamic Acid M5A [cytosol]. Glucuronate transport in via proton symport Tolfenamic Acid M5A, periplasmatic, no gene assigned.
- Tolfenamic Acid M5B [extracellular space] <=> Tolfenamic Acid M5B [periplasm]. Tolfenamic Acid M5B diffusion extracellular to periplasm, no gene assigned.
- H+ [periplasm] + Tolfenamic Acid M5B [periplasm] => H+ [cytosol] + Tolfenamic Acid M5B [cytosol]. Glucuronate transport in via proton symport Tolfenamic Acid M5B, periplasmatic, no gene assigned.
- N-(2-Methyl-3-Chloro-5-Hydroxyphenyl)-Anthranilic Acid [extracellular space] <=> N-(2-Methyl-3-Chloro-5-Hydroxyphenyl)-Anthranilic Acid [periplasm]. N-(2-Methyl-3-Chloro-5-Hydroxyphenyl)-Anthranilic Acid  diffusion extracellular to periplasm, no gene assigned.
- H+ [periplasm] + N-(2-Methyl-3-Chloro-5-Hydroxyphenyl)-Anthranilic Acid [periplasm] => H+ [cytosol] + N-(2-Methyl-3-Chloro-5-Hydroxyphenyl)-Anthranilic Acid [cytosol]. Glucuronate transport in via proton symport N-(2-Methyl-3-Chloro-5-Hydroxyphenyl)-Anthranilic Acid, periplasmatic, no gene assigned.
- N-(2-Methyl-3-Chloro-5-Hydroxyphenyl)-Anthranilic Acid [cytosol] => N-(2-Methyl-3-Chloro-5-Hydroxyphenyl)-Anthranilic Acid [periplasm]. beta-glucuronidase reaction product export N-(2-Methyl-3-Chloro-5-Hydroxyphenyl)-Anthranilic Acid, periplasmatic, no gene assigned.
- N-(2-Carboxy-3-Chlorophenyl)-Anthranilic Acid [extracellular space] <=> N-(2-Carboxy-3-Chlorophenyl)-Anthranilic Acid [periplasm]. N-(2-Carboxy-3-Chlorophenyl)-Anthranilic Acid  diffusion extracellular to periplasm, no gene assigned.
- H+ [periplasm] + N-(2-Carboxy-3-Chlorophenyl)-Anthranilic Acid [periplasm] => H+ [cytosol] + N-(2-Carboxy-3-Chlorophenyl)-Anthranilic Acid [cytosol]. Glucuronate transport in via proton symport N-(2-Carboxy-3-Chlorophenyl)-Anthranilic Acid, periplasmatic, no gene assigned.
- N-(2-Methyl-3-Chloro-4-Metoxyphenyl)-Anthranilic Acid [extracellular space] <=> N-(2-Methyl-3-Chloro-4-Metoxyphenyl)-Anthranilic Acid [periplasm]. N-(2-Methyl-3-Chloro-4-Metoxyphenyl)-Anthranilic Acid  diffusion extracellular to periplasm, no gene assigned.
- H+ [periplasm] + N-(2-Methyl-3-Chloro-4-Metoxyphenyl)-Anthranilic Acid [periplasm] => H+ [cytosol] + N-(2-Methyl-3-Chloro-4-Metoxyphenyl)-Anthranilic Acid [cytosol]. Glucuronate transport in via proton symport N-(2-Methyl-3-Chloro-4-Metoxyphenyl)-Anthranilic Acid, periplasmatic, no gene assigned.
- Tolfenamic Acid [cytosol] => Tolfenamic Acid [periplasm]. beta-glucuronidase reaction product export Tolfenamic Acid, periplasmatic, no gene assigned.
- Tolfenamic Acid [extracellular space] <=> Tolfenamic Acid [periplasm]. Tolfenamic Acid diffusion extracellular to periplasm, no gene assigned.
- Telmisartan Glucuronide [extracellular space] <=> Telmisartan Glucuronide [periplasm]. Telmisartan Glucuronide diffusion extracellular to periplasm, no gene assigned.
- H+ [periplasm] + Telmisartan Glucuronide [periplasm] => H+ [cytosol] + Telmisartan Glucuronide [cytosol]. Glucuronate transport in via proton symport Telmisartan Glucuronide, periplasmatic, no gene assigned.
- Telmisartan [cytosol] => Telmisartan [periplasm]. beta-glucuronidase reaction product export Telmisartan, periplasmatic, no gene assigned.
- Telmisartan [extracellular space] <=> Telmisartan [periplasm]. Telmisartan diffusion extracellular to periplasm, no gene assigned.
- thiomethyl-conjugate-acetaminophen [cytosol] => thiomethyl-conjugate-acetaminophen [periplasm]. beta-glucuronidase reaction product export thiomethyl-conjugate-acetaminophen, periplasmatic, no gene assigned.
- thiomethyl-conjugate-acetaminophen [extracellular space] <=> thiomethyl-conjugate-acetaminophen [periplasm]. thiomethyl-conjugate-acetaminophen diffusion extracellular to periplasm, no gene assigned.
- Trimethylamine N-oxide [extracellular space] <=> Trimethylamine N-oxide [periplasm]. Trimethylamine N-oxide diffusion extracellular to periplasm, no gene assigned.
- trimethylamine [extracellular space] <=> trimethylamine [periplasm]. trimethylamine diffusion extracellular to periplasm, no gene assigned.
- Tolcapone N-Acetyl Amino Glucuronide [extracellular space] <=> Tolcapone N-Acetyl Amino Glucuronide [periplasm]. Tolcapone N-Acetyl Amino Glucuronide diffusion extracellular to periplasm, no gene assigned.
- H+ [periplasm] + Tolcapone N-Acetyl Amino Glucuronide [periplasm] => H+ [cytosol] + Tolcapone N-Acetyl Amino Glucuronide [cytosol]. Glucuronate transport in via proton symport Tolcapone N-Acetyl Amino Glucuronide, periplasmatic, no gene assigned.
- Tolcapone N-Acetyl Amino Metabolite [cytosol] => Tolcapone N-Acetyl Amino Metabolite [periplasm]. beta-glucuronidase reaction product export Tolcapone N-Acetyl Amino Metabolite, periplasmatic, no gene assigned.
- Tolcapone N-Acetyl Amino Metabolite [extracellular space] <=> Tolcapone N-Acetyl Amino Metabolite [periplasm]. Tolcapone N-Acetyl Amino Metabolite diffusion extracellular to periplasm, no gene assigned.
- Tolcapone Amine Glucuronide [extracellular space] <=> Tolcapone Amine Glucuronide [periplasm]. Tolcapone Amine Glucuronide diffusion extracellular to periplasm, no gene assigned.
- H+ [periplasm] + Tolcapone Amine Glucuronide [periplasm] => H+ [cytosol] + Tolcapone Amine Glucuronide [cytosol]. Glucuronate transport in via proton symport Tolcapone Amine Glucuronide, periplasmatic, no gene assigned.
- Tolcapone Amine Derivative [cytosol] => Tolcapone Amine Derivative [periplasm]. beta-glucuronidase reaction product export Tolcapone Amine Derivative, periplasmatic, no gene assigned.
- Tolcapone Amine Derivative [extracellular space] <=> Tolcapone Amine Derivative [periplasm]. Tolcapone Amine Derivative diffusion extracellular to periplasm, no gene assigned.
- Tolcapone 3-Beta-D-Glucuronide [extracellular space] <=> Tolcapone 3-Beta-D-Glucuronide [periplasm]. Tolcapone 3-Beta-D-Glucuronide diffusion extracellular to periplasm, no gene assigned.
- H+ [periplasm] + Tolcapone 3-Beta-D-Glucuronide [periplasm] => H+ [cytosol] + Tolcapone 3-Beta-D-Glucuronide [cytosol]. Glucuronate transport in via proton symport Tolcapone 3-Beta-D-Glucuronide, periplasmatic, no gene assigned.
- Tolcapone [cytosol] => Tolcapone [periplasm]. beta-glucuronidase reaction product export Tolcapone?Ñ?è, periplasmatic, no gene assigned.
- Tolcapone [extracellular space] <=> Tolcapone [periplasm]. Tolcapone?Ñ?è diffusion extracellular to periplasm, no gene assigned.
- Tempol Hydroxylamine [cytosol] => Tempol Hydroxylamine [periplasm]. beta-glucuronidase reaction product export Tempol Hydroxylamine, periplasmatic, no gene assigned.
- Tempol Hydroxylamine [extracellular space] <=> Tempol Hydroxylamine [periplasm]. Tempol Hydroxylamine diffusion extracellular to periplasm, no gene assigned.
- Tempol 1-O-Glucuronide And 4-O-Glucoside [extracellular space] <=> Tempol 1-O-Glucuronide And 4-O-Glucoside [periplasm]. Tempol 1-O-Glucuronide And 4-O-Glucoside diffusion extracellular to periplasm, no gene assigned.
- H+ [periplasm] + Tempol 1-O-Glucuronide And 4-O-Glucoside [periplasm] => H+ [cytosol] + Tempol 1-O-Glucuronide And 4-O-Glucoside [cytosol]. Glucuronate transport in via proton symport Tempol 1-O-Glucuronide And 4-O-Glucoside, periplasmatic, no gene assigned.
- Tempol 4-O-Glucuronide [extracellular space] <=> Tempol 4-O-Glucuronide [periplasm]. Tempol 4-O-Glucuronide diffusion extracellular to periplasm, no gene assigned.
- H+ [periplasm] + Tempol 4-O-Glucuronide [periplasm] => H+ [cytosol] + Tempol 4-O-Glucuronide [cytosol]. Glucuronate transport in via proton symport Tempol 4-O-Glucuronide, periplasmatic, no gene assigned.
- Tempol 4-O-Glucoside [cytosol] => Tempol 4-O-Glucoside [periplasm]. beta-glucuronidase reaction product export Tempol 4-O-Glucoside, periplasmatic, no gene assigned.
- Tempol 4-O-Glucoside [extracellular space] <=> Tempol 4-O-Glucoside [periplasm]. Tempol 4-O-Glucoside diffusion extracellular to periplasm, no gene assigned.
- Trehalose [extracellular space] <=> Trehalose [periplasm]. Trehalose diffusion extracellular to periplasm, no gene assigned.
- Phosphoenolpyruvate [cytosol] + Trehalose [periplasm] => Pyruvate [cytosol] + alpha,alpha-Trehalose 6-phosphate [cytosol]. trehalose transport via PEP:Pyr PTS, periplasmatic (EC 2.7.1.69), no gene assigned.
- L-tryptophan [extracellular space] <=> L-tryptophan [periplasm]. L-tryptophan diffusion extracellular to periplasm, no gene assigned.
- H+ [periplasm] + L-tryptophan [periplasm] <=> H+ [cytosol] + L-tryptophan [cytosol]. L-tryptophan reversible transport via proton symport, periplasmatic, no gene assigned.
- thiomethyl-sulphoxide-acetaminophen-glucuronide [extracellular space] <=> thiomethyl-sulphoxide-acetaminophen-glucuronide [periplasm]. thiomethyl-sulphoxide-acetaminophen-glucuronide diffusion extracellular to periplasm, no gene assigned.
- H+ [periplasm] + thiomethyl-sulphoxide-acetaminophen-glucuronide [periplasm] => H+ [cytosol] + thiomethyl-sulphoxide-acetaminophen-glucuronide [cytosol]. Glucuronate transport in via proton symport thiomethyl-sulphoxide-acetaminophen-glucuronide, periplasmatic, no gene assigned.
- thiosulfate(2-) [extracellular space] <=> thiosulfate(2-) [periplasm]. thiosulfate(2-) diffusion extracellular to periplasm, no gene assigned.
- ATP [cytosol] + H2O [cytosol] + thiosulfate(2-) [periplasm] => ADP [cytosol] + H+ [cytosol] + phosphate [cytosol] + thiosulfate(2-) [cytosol]. thiosulfate transport via ABC system, periplasmatic (EC 3.6.3.25), no gene assigned.
- tetradecanoate (n-C14:0) [extracellular space] <=> tetradecanoate (n-C14:0) [periplasm]. tetradecanoate (n-C14:0) diffusion extracellular to periplasm, no gene assigned.
- H+ [periplasm] + tetradecanoate (n-C14:0) [periplasm] => H+ [cytosol] + tetradecanoate (n-C14:0) [cytosol]. Tetradecanoate transport via proton symport, periplasmatic, no gene assigned.
- L-tyrosine [extracellular space] <=> L-tyrosine [periplasm]. L-tyrosine diffusion extracellular to periplasm, no gene assigned.
- H+ [periplasm] + L-tyrosine [periplasm] <=> H+ [cytosol] + L-tyrosine [cytosol]. L-tyrosine reversible transport via proton symport, periplasmatic, no gene assigned.
- uracil [extracellular space] <=> uracil [periplasm]. uracil diffusion extracellular to periplasm, no gene assigned.
- H+ [periplasm] + uracil [periplasm] => H+ [cytosol] + uracil [cytosol]. uracil transport in via proton symport, periplasmatic, no gene assigned.
- Uridine [extracellular space] <=> Uridine [periplasm]. Uridine diffusion extracellular to periplasm, no gene assigned.
- H+ [periplasm] + Uridine [periplasm] <=> H+ [cytosol] + Uridine [cytosol]. Uridine Transport in via Proton Symport Reversible, periplasmatic, no gene assigned.
- Sodium [periplasm] + Uridine [periplasm] => Sodium [cytosol] + Uridine [cytosol]. Uridine Transport in via Sodium Symport, periplasmatic, no gene assigned.
- L-valine [extracellular space] <=> L-valine [periplasm]. L-valine diffusion extracellular to periplasm, no gene assigned.
- ATP [cytosol] + H2O [cytosol] + L-valine [periplasm] => ADP [cytosol] + H+ [cytosol] + phosphate [cytosol] + L-valine [cytosol]. L-valine transport via ABC system, periplasmatic, no gene assigned.
- H+ [periplasm] + L-valine [periplasm] <=> H+ [cytosol] + L-valine [cytosol]. L-valine reversible transport via proton symport, periplasmatic, no gene assigned.
- Xanthine [extracellular space] <=> Xanthine [periplasm]. Xanthine diffusion extracellular to periplasm, no gene assigned.
- H+ [periplasm] + Xanthine [periplasm] => H+ [cytosol] + Xanthine [cytosol]. xanthine transport in via proton symport, periplasmatic, no gene assigned.
- aldehydo-D-xylose [extracellular space] <=> aldehydo-D-xylose [periplasm]. aldehydo-D-xylose diffusion extracellular to periplasm, no gene assigned.
- ATP [cytosol] + H2O [cytosol] + aldehydo-D-xylose [periplasm] => ADP [cytosol] + H+ [cytosol] + phosphate [cytosol] + aldehydo-D-xylose [cytosol]. D-xylose transport via ABC system, periplasmatic, no gene assigned.
- aldehydo-D-xylose [periplasm] <=> aldehydo-D-xylose [cytosol]. D-Xylose Reversible Transport, periplasmatic, no gene assigned.
- Zinc [extracellular space] <=> Zinc [periplasm]. Zinc diffusion extracellular to periplasm, no gene assigned.
- ATP [cytosol] + H2O [cytosol] + Zinc [periplasm] => ADP [cytosol] + H+ [cytosol] + phosphate [cytosol] + Zinc [cytosol]. zinc transport via ABC system, periplasmatic (EC 3.6.3.5), no gene assigned.